KBase model GCF_000512355.1: genome-scale metabolic model of Legionella oakridgensis ATCC 33761 = DSM 21215

The model has 870 reactions, 867 metabolites and 459 genes. Metabolites by compartment: cytosol 830, extracellular space 37.
The model file names no subsystems; reactions are grouped by the subsystem or pathway that their identifiers have in BiGG, VMH, KEGG or MetaCyc, so a group may be only a fragment of its pathway.

Subsystems (reactions, genes):
- Reactions with no subsystem: 204, 144
- Glycerophospholipid metabolism: 54, 10
- Purine metabolism: 45, 21
- Exchange and demand reactions: 39, 0
- Fatty acid biosynthesis: 34, 12
- Pyrimidine metabolism: 32, 19
- Transport: 26, 26
- Porphyrin and chlorophyll metabolism: 21, 9
- Valine, leucine and isoleucine degradation: 18, 13
- Fatty acid elongation: 18, 4
- Lipopolysaccharide biosynthesis: 18, 10
- Phenylalanine, tyrosine and tryptophan biosynthesis: 17, 10
- Glycolysis / Gluconeogenesis: 16, 15
- Histidine metabolism: 14, 11
- Glycine, serine and threonine metabolism: 14, 15
- Arginine and proline metabolism: 13, 10
- Folate biosynthesis: 12, 7
- Ubiquinone and other terpenoid-quinone biosynthesis: 12, 7
- Nicotinate and nicotinamide metabolism: 11, 10
- Pentose phosphate pathway: 10, 11
- Lipopolysaccharide Biosynthesis / Recycling: 10, 0
- Citrate cycle (TCA cycle): 9, 9
- Terpenoid backbone biosynthesis: 9, 4
- Riboflavin metabolism: 9, 4
- Pantothenate and CoA biosynthesis: 8, 4
- Amino sugar and nucleotide sugar metabolism: 8, 10
- Peptidoglycan biosynthesis: 7, 3
- Vitamin B6 metabolism: 7, 5
- Alanine, aspartate and glutamate metabolism: 7, 9
- Transport, Inner Membrane: 7, 8
- Lysine biosynthesis: 7, 3
- Thiamine metabolism: 6, 4
- Streptomycin biosynthesis: 6, 6
- One carbon pool by folate: 6, 3
- Pyruvate metabolism: 6, 7
- Cysteine and methionine metabolism: 5, 5
- Glyoxylate and dicarboxylate metabolism: 5, 3
- Glutathione metabolism: 4, 6
- Oxidative Phosphorylation: 4, 15
- beta-Alanine metabolism: 4, 4
- Phenylalanine metabolism: 4, 4
- Propanoate metabolism: 4, 3
- Fatty Acid Degradation: 4, 4
- Cofactor and Prosthetic Group Biosynthesis: 3, 2
- Inorganic Ion Transport and Metabolism: 3, 1
- Sulfur metabolism: 3, 1
- Lysine degradation: 3, 4
- D-Glutamine and D-glutamate metabolism: 3, 3
- Naphthalene degradation: 3, 1
- Biotin metabolism: 3, 3
- Synthesis and degradation of ketone bodies: 3, 2
- Methane metabolism: 2, 2
- Transport, Vacuolar: 2, 1
- Inositol phosphate metabolism: 2, 1
- Carbon fixation in photosynthetic organisms: 2, 2
- D-Alanine metabolism: 2, 1
- Galactose metabolism: 2, 4
- superpathway of chorismate metabolism: 2, 1
- Citric Acid Cycle: 2, 4
- Lipid A-core biosynthesis (E. coli K-12): 2, 2
- Fructose and mannose metabolism: 2, 2
- Glycerolipid metabolism: 2, 3
- long-chain fatty acid activation: 2, 1
- Valine, leucine, and isoleucine metabolism: 2, 2
- Biosynthesis of siderophore group nonribosomal peptides: 1, 1
- Cysteine Metabolism: 1, 2
- superpathway of (Kdo)2-lipid A biosynthesis: 1, 1
- (aminomethyl)phosphonate degradation: 1, 1
- Methionine Metabolism: 1, 1
- Polycyclic aromatic hydrocarbon degradation: 1, 1
- Purine and Pyrimidine Biosynthesis: 1, 1
- Cyanoamino acid metabolism: 1, 1
- Teichoic acid biosynthesis: 1, 1
- superpathway of phospholipid biosynthesis I (bacteria): 1, 1
- Peptidoglycan Metabolism: 1, 1
- Aminobenzoate degradation: 1, 1
- Pentose and glucuronate interconversions: 1, 1
- superoxide radicals degradation: 1, 2
- Nitrogen metabolism: 1, 2
- Polyketide sugar unit biosynthesis: 1, 2
- Dioxin degradation: 1, 1
- Oxidoreduction of electron transfer metabolites: 1, 13
- Valine, leucine and isoleucine biosynthesis: 1, 1
- ATP biosynthesis: 1, 5
- Butanoate metabolism: 1, 1
- ophiobolin F biosynthesis: 1, 1
- aerobic respiration I (cytochrome c): 1, 4
- Quinone Biosynthesis: 1, 1
- Central Metabolism: 1, 2
- Carbon fixation pathways in prokaryotes: 1, 4
- superpathway of cytosolic glycolysis (plants), pyruvate dehydrogenase and TCA cycle: 1, 1
- Channel-type facilitator: 1, 2
- Styrene degradation: 1, 1
- Nucleotide Metabolism: 1, 1
- superpathway of histidine, purine, and pyrimidine biosynthesis: 1, 1
- Transport, Outer Membrane Porin: 1, 1
- Tryptophan metabolism: 1, 1
- sedoheptulose bisphosphate bypass: 1, 1
- pyruvate fermentation to ethanol II: 1, 1
- pentose phosphate pathway (oxidative branch) I: 1, 1
- Fatty acid activation: 1, 1
- L-proline biosynthesis II (from arginine): 1, 0
- Fatty acid synthesis: 1, 0
- Transport, extracellular: 1, 0
- Lipids: 1, 0
- superpathway of purine nucleotides de novo biosynthesis II: 1, 0
- Toluene degradation: 1, 0
- L-lysine biosynthesis I: 1, 0
- Fatty Acid Metabolism: 1, 0
- Threonine and Lysine Metabolism: 1, 0

Biomass reaction GramNegativeBiomass auto biomass: 35.5403 H2O + 40.1102 ATP + 0.00309647 NAD + 0.00309647 NADP + 0.00309647 CoA + 0.00309647 FAD + 0.00309647 Pyridoxal phosphate + 0.00309647 S-Adenosyl-L-methionine + 0.219088 L-Glutamate + 0.00309647 Heme + 0.00309647 Mn2+ + 0.50987 Glycine + 0.00309647 Zn2+ + 0.427934 L-Alanine + 0.135407 GTP + 0.285438 L-Lysine + 0.200831 L-Aspartate + 0.00309647 GSH + 0.00309647 Sulfate + 0.246697 L-Arginine + 0.0841036 CTP + 0.219088 L-Glutamine + 0.179456 L-Serine + 0.00309647 TPP + 0.00309647 Cu2+ + 0.127801 L-Methionine + 0.0908319 UTP + 0.00309647 Ca2+ + 0.0472019 L-Tryptophan + 0.154519 L-Phenylalanine + 0.120677 L-Tyrosine + 0.0761465 L-Cysteine + 0.00309647 Tetrahydrofolate + 0.00309647 Cl- + 0.375389 L-Leucine + 0.0189382 dATP + 0.00309647 Putrescine + 0.0792636 L-Histidine + 0.184355 L-Proline + 0.200831 L-Asparagine + 0.00309647 Co2+ + 0.352233 L-Valine + 0.211073 L-Threonine + 0.00309647 Calomide + 0.00309647 10-Formyltetrahydrofolate + 0.00309647 K+ + 0.00309647 Riboflavin + 0.0131061 dGTP + 0.00309647 Mg + 0.00309647 Spermidine + 0.241799 L-Isoleucine + 0.00309647 5-Methyltetrahydrofolate + 0.0131061 dCTP + 0.0189382 TTP + 0.00309647 Siroheme + 0.0250106 Bactoprenyl diphosphate + 0.00309647 Fe2+ + 0.00309647 fe3 + 0.00309647 ACP + 0.00309647 2-Demethylmenaquinone 8 + 0.0250106 core oligosaccharide lipid A + 0.00309647 Menaquinone 8 + 0.010648 phosphatidylethanolamine dioctadecanoyl + 0.010648 Phosphatidylglycerol dioctadecanoyl + 0.00309647 Ubiquinone-8 + 0.0250106 Peptidoglycan polymer (n subunits) + 0.010648 Diisoheptadecanoylphosphatidylethanolamine + 0.010648 Dianteisoheptadecanoylphosphatidylethanolamine + 0.010648 Diisoheptadecanoylphosphatidylglycerol + 0.010648 Dianteisoheptadecanoylphosphatidylglycerol + 0.010648 Stearoylcardiolipin (B. subtilis) + 0.010648 Isoheptadecanoylcardiolipin (B. subtilis) + 0.010648 Anteisoheptadecanoylcardiolipin (B. subtilis) + Protein biosynthesis + DNA replication + RNA transcription => 40 ADP + 39.9969 Phosphate + 0.484607 PPi + 40 H+ + 0.00309647 Dimethylbenzimidazole + 0.00309647 Cobinamide + Biomass + 0.00309647 apo-ACP + 0.0250106 Peptidoglycan polymer (n-1 subunits)